One subsystem of NP_bin_67_pep (JianfengLiu1/Biohydrogen_GEMs_iMeta), a genome-scale metabolic model of an organism or community that the file does not name: 24 reactions and 20 genes.
The model file names no subsystems; reactions are grouped by the subsystem or pathway that their identifiers have in BiGG, VMH, KEGG or MetaCyc, so a group may be only a fragment of its pathway.

reaction | equation | compartment | EC | gene rule | PMID
D-alanine-D-alanine ligase (reversible) | 2 D-Alanine + ATP <=> ADP + D-Alanyl-D-alanine + H+ + Phosphate | cytosol | 6.3.2.4 | NP_bin_67_GM000879 or NP_bin_67_GM001433 | -
UDP-N-acetylmuramoyl-L-alanyl-D-glutamyl-meso-2,6-diaminopimeloyl-D-alanyl-D-alanine synthetase | D-Alanyl-D-alanine + ATP + UDP-N-acetylmuramoyl-L-alanyl-D-gamma-glutamyl-meso-2,6-diaminopimelate => ADP + H+ + Phosphate + UDP-N-acetylmuramoyl-L-alanyl-D-glutamyl-meso-2,6-diaminopimeloyl-D-alanyl-D-alanine | cytosol | 6.3.2.10 | NP_bin_67_GM000313 | -
Phospho-N-acetylmuramoyl-pentapeptide-transferase (meso-2,6-diaminopimelate) | Undecaprenyl phosphate + UDP-N-acetylmuramoyl-L-alanyl-D-glutamyl-meso-2,6-diaminopimeloyl-D-alanyl-D-alanine => Undecaprenyl-diphospho-N-acetylmuramoyl-L-alanyl-D-glutamyl-meso-2,6-diaminopimeloyl-D-alanyl-D-alanine + UMP | cytosol | 2.7.8.13 | NP_bin_67_GM000312 | -
UDP-N-acetylglucosamine-N-acetylmuramyl-(pentapeptide)pyrophosphoryl-undecaprenol N-acetylglucosamine transferase | UDP-N-acetyl-D-glucosamine + Undecaprenyl-diphospho-N-acetylmuramoyl-L-alanyl-D-glutamyl-meso-2,6-diaminopimeloyl-D-alanyl-D-alanine => H+ + Undecaprenyl-diphospho-N-acetylmuramoyl-(N-acetylglucosamine)-L-ala-D-glu-meso-2,6-diaminopimeloyl-D-ala-D-ala + UDP | cytosol | 2.4.1.227 | NP_bin_67_GM001220 | -
Fatty-acid-CoA ligase (tetradecanoate transport via vectoral Co-A coupling) | ATP [cytosol] + CoA [cytosol] + H+ [periplasm] + Tetradecanoate (n-C14:0) [periplasm] => AMP [cytosol] + H+ [cytosol] + Diphosphate [cytosol] + Tetradecanoyl-CoA (n-C14:0CoA) [cytosol] | several | - | NP_bin_67_GM001240 or NP_bin_67_GM001606 | -
Fatty-acid-CoA thioesterase (tetradecanoate) | H2O + Tetradecanoyl-CoA (n-C14:0CoA) => CoA + H+ + Tetradecanoate (n-C14:0) | cytosol | 3.1.2.2 | - | -
Fatty-acid-CoA ligase (hexadecanoate transport via vectoral Co-A coupling) | ATP [cytosol] + CoA [cytosol] + H+ [periplasm] + Hexadecanoate (n-C16:0) [periplasm] => AMP [cytosol] + H+ [cytosol] + Palmitoyl-CoA (n-C16:0CoA) [cytosol] + Diphosphate [cytosol] | several | - | NP_bin_67_GM001240 or NP_bin_67_GM001606 | -
Fatty-acid-CoA thioesterase (hexadecanoate) | H2O + Palmitoyl-CoA (n-C16:0CoA) => CoA + H+ + Hexadecanoate (n-C16:0) | cytosol | 3.1.2.2, 3.1.2.22 | - | -
Fatty-acid-CoA ligase (hexadecenoate transport via vectoral Co-A coupling) | ATP [cytosol] + CoA [cytosol] + H+ [periplasm] + Hexadecenoate (n-C16:1) [periplasm] => AMP [cytosol] + H+ [cytosol] + Hexadecenoyl-CoA (n-C16:1CoA) [cytosol] + Diphosphate [cytosol] | several | - | NP_bin_67_GM001240 or NP_bin_67_GM001606 | -
Fatty-acid-CoA ligase (octadecenoate transport via vectoral Co-A coupling) | ATP [cytosol] + CoA [cytosol] + H+ [periplasm] + Octadecenoate (n-C18:1) [periplasm] => AMP [cytosol] + H+ [cytosol] + Octadecenoyl-CoA (n-C18:1CoA) [cytosol] + Diphosphate [cytosol] | several | - | NP_bin_67_GM001240 or NP_bin_67_GM001606 | -
Fatty-acid-CoA thioesterase (octadecenoate) | H2O + Octadecenoyl-CoA (n-C18:1CoA) => CoA + H+ + Octadecenoate (n-C18:1) | cytosol | - | - | -
Glucosamine-1-phosphate N-acetyltransferase | Acetyl-CoA + D-Glucosamine 1-phosphate => N-Acetyl-D-glucosamine 1-phosphate + CoA + H+ | cytosol | 2.3.1.157, 2.3.1.4 | NP_bin_67_GM000923 | -
UDP-N-acetylglucosamine diphosphorylase | N-Acetyl-D-glucosamine 1-phosphate + H+ + UTP => Diphosphate + UDP-N-acetyl-D-glucosamine | cytosol | 2.7.7.23 | NP_bin_67_GM000923 | -
UDP-N-acetylglucosamine 1-carboxyvinyltransferase | Phosphoenolpyruvate + UDP-N-acetyl-D-glucosamine => Phosphate + UDP-N-acetyl-3-O-(1-carboxyvinyl)-D-glucosamine | cytosol | 2.5.1.7 | NP_bin_67_GM000559 or NP_bin_67_GM001734 | -
UDP-N-acetylenolpyruvoylglucosamine reductase | H+ + NADPH + UDP-N-acetyl-3-O-(1-carboxyvinyl)-D-glucosamine => NADP+ + UDP-N-acetylmuramate | cytosol | 1.3.1.98 | NP_bin_67_GM001609 | -
UDP-N-acetylmuramoyl-L-alanine synthetase | L-Alanine + ATP + UDP-N-acetylmuramate => ADP + H+ + Phosphate + UDP-N-acetylmuramoyl-L-alanine | cytosol | 6.3.2.8 | NP_bin_67_GM000054 | -
UDP-N-acetylmuramoyl-L-alanyl-D-glutamate synthetase | ATP + D-Glutamate + UDP-N-acetylmuramoyl-L-alanine => ADP + H+ + Phosphate + UDP-N-acetylmuramoyl-L-alanyl-D-glutamate | cytosol | 6.3.2.9 | NP_bin_67_GM001219 | -
UDP-N-acetylmuramoyl-L-alanyl-D-glutamyl-meso-2,6-diaminopimelate synthetase | Meso-2,6-Diaminoheptanedioate + ATP + UDP-N-acetylmuramoyl-L-alanyl-D-glutamate => ADP + H+ + Phosphate + UDP-N-acetylmuramoyl-L-alanyl-D-gamma-glutamyl-meso-2,6-diaminopimelate | cytosol | 6.3.2.13 | NP_bin_67_GM000314 or NP_bin_67_GM001892 or NP_bin_67_GM001893 | -
GDP-mannose phyrophosphatase | GDP-D-mannose + H2O => GMP + 2 H+ + D-Mannose 1-phosphate | cytosol | 3.6.1.-, 3.6.1.21 | - | -
Glutamine-fructose-6-phosphate transaminase | D-Fructose 6-phosphate + L-Glutamine => D-Glucosamine 6-phosphate + L-Glutamate | cytosol | 2.6.1.16 | NP_bin_67_GM000862 | -
Phosphoglucosamine mutase | D-Glucosamine 1-phosphate <=> D-Glucosamine 6-phosphate | cytosol | 5.4.2.10 | NP_bin_67_GM001478 | -
Glutamate racemase | D-Glutamate <=> L-Glutamate | cytosol | 5.1.1.3 | NP_bin_67_GM000880 | -
Undecaprenyl-diphosphatase | H2O + Undecaprenyl diphosphate => H+ + Phosphate + Undecaprenyl phosphate | cytosol | - | NP_bin_67_GM001828 | -
Undecaprenyl-diphosphatase (periplasm) | H2O + Undecaprenyl diphosphate => H+ + Phosphate + Undecaprenyl phosphate | extracellular space | - | NP_bin_67_GM001828 | -

Subsystem: Cell Envelope Biosynthesis